One subsystem of AGORA2 Cutibacterium acnes HL072PA2, a genome-scale metabolic model of Cutibacterium acnes HL072PA2, version 2.01: 5 reactions and 5 genes.

1. UDP-apiose:apigenin 7-O-beta-D-glucoside 2-O-beta-D-apiofuranosyltransferase
   Apigenin 7-O-beta-D-glucoside + UDP-apiose ⇌ Apigenin 7-O-[beta-D-apiosyl-(1->2)-beta-D-glucoside] + H+ + UDP  (cytosol)
   Genes: HMPREF9573_RS01390

2. a-galactosidase (melibiose), EC 3.2.1.22
   H2O + Melibiose → D-Galactose + D-glucose  (cytosol)
   Genes: WP_073842099.1

3. a-galactosidase (stachyose), EC 3.2.1.22
   H2O + Stachyose ⇌ D-Galactose + Raffinose  (cytosol)
   Genes: WP_073842099.1

4. Raffinose galactohydrolase, EC 3.2.1.22
   H2O + Raffinose → D-Galactose + Sucrose  (cytosol)
   Genes: WP_073842099.1

5. sucrose hydrolyzing enzyme, EC 3.2.1.26
   H2O + Sucrose → D-Fructose + D-glucose  (cytosol)
   Genes: (WP_002517035.1 or HMPREF9573_RS03450) or HMPREF9573_RS05040

Subsystem: Plant polysaccharide degradation